One subsystem of filtered-Reactions.tbl (DriesClose/Validation-PaRMMoSaHN), a genome-scale metabolic model of an organism or community that the file does not name: 33 reactions.

1. Butanoate:CoA ligase (AMP-forming), EC 6.2.1.3
   ATP + CoA + Butyrate => H+ + AMP + PPi + Butyryl-CoA  (cytosol)

2. Palmitate:CoA ligase (AMP-forming), EC 6.2.1.3
   ATP + CoA + Palmitate => H+ + AMP + PPi + Palmitoyl-CoA  (cytosol)

3. FACOAL140(ISO), EC 6.2.1.3
   ATP + CoA + fa1 => AMP + PPi + fa1coa  (cytosol)

4. FACOAL150(anteiso), EC 6.2.1.3
   ATP + CoA + fa4 => AMP + PPi + fa4coa  (cytosol)

5. FACOAL150(ISO), EC 6.2.1.3
   ATP + CoA + fa3 => AMP + PPi + fa3coa  (cytosol)

6. FACOAL160(ISO), EC 6.2.1.3
   ATP + CoA + fa6 => AMP + PPi + fa6coa  (cytosol)

7. FACOAL170(anteiso), EC 6.2.1.3
   ATP + CoA + fa12 => AMP + PPi + fa12coa  (cytosol)

8. FACOAL170(ISO), EC 6.2.1.3
   ATP + CoA + fa11 => AMP + PPi + fa11coa  (cytosol)

9. acyl-coenzyme A ligase, EC 6.2.1.3
   ATP + CoA + Myristic acid => H+ + AMP + PPi + Myristoyl-CoA  (cytosol)

10. fatty-acid-CoA ligase (decanoate transport via vectoral Co-A coupling), EC 6.2.1.3
   ATP [cytosol] + CoA [cytosol] + H+ [extracellular space] + Decanoate [extracellular space] => 2 H+ [cytosol] + AMP [cytosol] + PPi [cytosol] + Decanoyl-CoA [cytosol]

11. fatty-acid-CoA ligase (dodecanoate transport via vectoral Co-A coupling), EC 6.2.1.3
   ATP [cytosol] + CoA [cytosol] + H+ [extracellular space] + ddca [extracellular space] => 2 H+ [cytosol] + AMP [cytosol] + PPi [cytosol] + Lauroyl-CoA [cytosol]

12. fatty-acid-CoA ligase (tetradecanoate transport via vectoral Co-A coupling), EC 6.2.1.3
   ATP [cytosol] + CoA [cytosol] + H+ [extracellular space] + Myristic acid [extracellular space] => 2 H+ [cytosol] + AMP [cytosol] + PPi [cytosol] + Myristoyl-CoA [cytosol]

13. fatty-acid-CoA ligase (tetradecenoate transport via vectoral Co-A coupling), EC 6.2.1.3
   ATP [cytosol] + CoA [cytosol] + H+ [extracellular space] + tetradecenoate [extracellular space] => H+ [cytosol] + AMP [cytosol] + PPi [cytosol] + Tetradecenoyl-CoA [cytosol]

14. fatty-acid-CoA ligase (hexadecanoate transport via vectoral Co-A coupling), EC 6.2.1.3
   ATP [cytosol] + CoA [cytosol] + H+ [extracellular space] + Palmitate [extracellular space] => 2 H+ [cytosol] + AMP [cytosol] + PPi [cytosol] + Palmitoyl-CoA [cytosol]

15. fatty-acid-CoA ligase (hexadecenoate transport via vectoral Co-A coupling), EC 6.2.1.3
   ATP [cytosol] + CoA [cytosol] + H+ [extracellular space] + hexadecenoate [extracellular space] => H+ [cytosol] + AMP [cytosol] + PPi [cytosol] + Hexadecenoyl-CoA [cytosol]

16. fatty-acid-CoA ligase (octadecanoate transport via vectoral Co-A coupling), EC 6.2.1.3
   ATP [cytosol] + CoA [cytosol] + H+ [extracellular space] + ocdca [extracellular space] => 2 H+ [cytosol] + AMP [cytosol] + PPi [cytosol] + strcoa [cytosol]

17. fatty-acid-CoA ligase (octadecenoate transport via vectoral Co-A coupling), EC 6.2.1.3
   ATP [cytosol] + CoA [cytosol] + H+ [extracellular space] + octadecenoate [extracellular space] => H+ [cytosol] + AMP [cytosol] + PPi [cytosol] + Octadecenoyl-CoA [cytosol]

18. fatty-acid-CoA ligase (hexanoate transport via vectoral Co-A coupling), EC 6.2.1.3
   ATP [cytosol] + CoA [cytosol] + H+ [extracellular space] + Hexanoate [extracellular space] => 2 H+ [cytosol] + AMP [cytosol] + PPi [cytosol] + Hexanoyl-CoA [cytosol]

19. fatty-acid-CoA ligase (octanoate transport via vectoral Co-A coupling), EC 6.2.1.3
   ATP [cytosol] + CoA [cytosol] + H+ [extracellular space] + octanoate [extracellular space] => 2 H+ [cytosol] + AMP [cytosol] + PPi [cytosol] + Octanoyl-CoA [cytosol]

20. octanoyl-CoA ligase, EC 6.2.1.3
   ATP + CoA + octanoate => H+ + AMP + PPi + Octanoyl-CoA  (cytosol)

21. fatty-acid--CoA ligase (octadecynoate), EC 6.2.1.3
   ATP + CoA + octadecynoate => AMP + PPi + Octadecynoyl-CoA  (cytosol)

22. acyl-coenzyme A ligase, EC 6.2.1.3
   ATP + CoA + ocdca => H+ + AMP + PPi + strcoa  (cytosol)

23. acyl-coenzyme A ligase, EC 6.2.1.3
   ATP + CoA + ddca => H+ + AMP + PPi + Lauroyl-CoA  (cytosol)

24. fatty-acid--CoA ligase (decanoate), peroxisomal, EC 6.2.1.3
   ATP + CoA + Decanoate => H+ + AMP + PPi + Decanoyl-CoA  (cytosol)

25. fatty-acid--CoA ligase (Iso-C16:1), EC 6.2.1.3
   ATP + CoA + Fatty acid (Iso-C16:1) <=> H+ + AMP + PPi + Iso-C16:1 CoA  (cytosol)

26. fatty-acid--CoA ligase (anteiso-C17:1), EC 6.2.1.3
   ATP + CoA + Fatty acid (Anteiso-C17:1) <=> H+ + AMP + PPi + Anteiso-C17:1 CoA  (cytosol)

27. fatty-acid--CoA ligase (Iso-C17:1), EC 6.2.1.3
   ATP + CoA + Fatty acid (Iso-C17:1) <=> H+ + AMP + PPi + Iso-C17:1 CoA  (cytosol)

28. fatty-acid--CoA ligase (Iso-C14:0), EC 6.2.1.3
   ATP + CoA + fa1 => AMP + PPi + Iso-C14:0 CoA  (cytosol)

29. fatty-acid--CoA ligase (anteiso-C15:0), EC 6.2.1.3
   ATP + CoA + fa4 => AMP + PPi + Anteiso-C15:0 CoA  (cytosol)

30. fatty-acid--CoA ligase (Iso-C15:0), EC 6.2.1.3
   ATP + CoA + fa3 => AMP + PPi + Iso-C15:0 CoA  (cytosol)

31. fatty-acid--CoA ligase (Iso-C16:0), EC 6.2.1.3
   ATP + CoA + fa6 => AMP + PPi + Iso-C16:0 CoA  (cytosol)

32. fatty-acid--CoA ligase (Iso-C17:0), EC 6.2.1.3
   ATP + CoA + fa11 => AMP + PPi + Iso-C17:0 CoA  (cytosol)

33. acyl coa transferase (c18:1(c9)), EC 6.2.1.3
   ATP + CoA + Oleate => H+ + AMP + PPi + cis-octadec-9-enoyl-coa  (cytosol)

Subsystem: long-chain fatty acid activation